Aminobenzoate degradation in Bifidobacteriaceae bacterium NR017
Subsystem of 2021361.5 (emmamglass/bacterialvaginosis_interactions), a genome-scale metabolic model of Bifidobacteriaceae bacterium NR017. It holds 3 reactions and 3 genes.
The model file names no subsystems; reactions are grouped by the subsystem or pathway that their identifiers have in BiGG, VMH, KEGG or MetaCyc, so a group may be only a fragment of its pathway.
The model names genes by KEGG entries, such as lagg:B0E33_10030. These are probably homologs, not this organism's own genes.

1. nitrosobenzene:NADP+ oxidoreductase (rxn31962_c), EC 1.7.1.-
   Nitrobenzol + NADPH + H+ <=> Nitrosobenzene + H2O + NADP  (cytosol)
   Genes: ag:AAK26512

2. hydroxylaminobenzene:NADP+ oxidoreductase (rxn32220_c), EC 1.7.1.-
   NADPH + H+ + Nitrosobenzene <=> N-Hydroxyarylamine + NADP  (cytosol)
   Genes: ag:AAK26512

3. Acylamide aminohydrolase (rxn03869_c), EC 3.5.1.4
   Benzamide + H2O => Benzoate + NH3  (cytosol)
   Genes: lagg:B0E33_10030 or vei:Veis_0353

Genes: ag:AAK26512, lagg:B0E33_10030, vei:Veis_0353